A KEGG organism pathway
Organism: Bacillus spizizenii TU-B-10 (Prokaryotes > Bacteria > Bacilli > Bacillus)
Derived from the reference map by orthology, which does not show that the pathway is active here.

Reaction sequence 1:
1. L-Aspartate => Iminoaspartate. L-Aspartate + Oxygen <=> Iminoaspartate + Hydrogen peroxide (R00481, EC 1.4.3.16). Catalysed by L-aspartate oxidase: nadB (GYO_3027).
2. Iminoaspartate => Quinolinate. Quinolinate + 2 H2O + Orthophosphate <=> Iminoaspartate + Glycerone phosphate (R04292, EC 2.5.1.72). Catalysed by quinolinate synthase: nadA (GYO_3025).
3. Quinolinate => Nicotinate D-ribonucleotide. Nicotinate D-ribonucleotide + Diphosphate + CO2 <=> Quinolinate + 5-Phospho-alpha-D-ribose 1-diphosphate (R03348, EC 2.4.2.19). Catalysed by nicotinate-nucleotide pyrophosphorylase (carboxylating): nadC (GYO_3026).
4. Nicotinate D-ribonucleotide <=> Deamino-NAD+. ATP + Nicotinate D-ribonucleotide <=> Diphosphate + Deamino-NAD+ (R03005, EC 2.7.7.18). Catalysed by nicotinate-nucleotide adenylyltransferase: nadD (GYO_2834).
5. Deamino-NAD+ => NAD+. ATP + Deamino-NAD+ + Ammonia <=> AMP + Diphosphate + NAD+ (R00189, EC 6.3.1.5). Catalysed by NAD+ synthase: nadE (GYO_0517).

Further reactions:
- Succinate semialdehyde => Succinate. Succinate semialdehyde + NAD+ + H2O <=> Succinate + NADH + H+ (R00713, EC 1.2.1.16). Catalysed by succinate-semialdehyde dehydrogenase / glutarate-semialdehyde dehydrogenase: GYO_0607.
- Succinate semialdehyde => Succinate. Succinate semialdehyde + NADP+ + H2O <=> Succinate + NADPH + H+ (R00714, EC 1.2.1.16, 1.2.1.79). Catalysed by succinate-semialdehyde dehydrogenase / glutarate-semialdehyde dehydrogenase: GYO_0607.
- Nicotinate D-ribonucleotide <=> Nicotinate. Nicotinate D-ribonucleotide + Diphosphate + ADP + Orthophosphate <=> Nicotinate + 5-Phospho-alpha-D-ribose 1-diphosphate + ATP + H2O + H+ (R01724, EC 6.3.4.21). Catalysed by nicotinate phosphoribosyltransferase: pncB (GYO_3466).
- Nicotinate D-ribonucleotide => Nicotinate D-ribonucleoside. Nicotinate D-ribonucleotide + H2O <=> Nicotinate D-ribonucleoside + Orthophosphate (R03346, EC 3.1.3.5). Catalysed by 2',3'-cyclic-nucleotide 2'-phosphodiesterase / 3'-nucleotidase / 5'-nucleotidase: GYO_1049.
- Nicotinate D-ribonucleoside <=> Nicotinate. Nicotinate D-ribonucleoside + Orthophosphate <=> Nicotinate + alpha-D-Ribose 1-phosphate + H+ (R02295, EC 2.4.2.1). Catalysed by purine-nucleoside phosphorylase: GYO_2584; purine-nucleoside phosphorylase: deoD (GYO_2368).
- Nicotinamide D-ribonucleotide <=> NAD+. ATP + Nicotinamide D-ribonucleotide <=> Diphosphate + NAD+ (R00137, EC 2.7.7.18). Catalysed by nicotinate-nucleotide adenylyltransferase: nadD.
- NAD+ => NADP+. ATP + NAD+ <=> ADP + NADP+ (R00104, EC 2.7.1.23). Catalysed by NAD+ kinase: GYO_1466, GYO_3200.
- NAD+ => Nicotinamide. NAD+ + Histone N6-acetyl-L-lysine + H2O <=> Nicotinamide + Histone-L-lysine + O-Acetyl-ADP-ribose + H+ (R10633, EC 2.3.1.286). Catalysed by NAD-dependent protein deacetylase/lipoamidase: GYO_1256.
- NAD+ => Nicotinamide. NAD+ + Protein N6-acetyl-L-lysine + H2O <=> Nicotinamide + Protein lysine + O-Acetyl-ADP-ribose + H+ (R10634, EC 2.3.1.286). Catalysed by NAD-dependent protein deacetylase/lipoamidase: GYO_1256.
- Nicotinamide D-ribonucleotide => Nicotinamide-beta-riboside. Nicotinamide D-ribonucleotide + H2O <=> Nicotinamide-beta-riboside + Orthophosphate (R02323, EC 3.1.3.5). Catalysed by 2',3'-cyclic-nucleotide 2'-phosphodiesterase / 3'-nucleotidase / 5'-nucleotidase: GYO_1049.
- Nicotinamide-beta-riboside <=> Nicotinamide. Nicotinamide-beta-riboside + Orthophosphate <=> Nicotinamide + alpha-D-Ribose 1-phosphate (R02294, EC 2.4.2.1). Catalysed by purine-nucleoside phosphorylase: GYO_2584; purine-nucleoside phosphorylase: deoD.

Name of this pathway: Nicotinate and nicotinamide metabolism - Bacillus spizizenii TU-B-10
KEGG pathway bst00760
Class: Metabolism > Metabolism of cofactors and vitamins

Modules complete in this genome:
- NAD biosynthesis, aspartate => quinolinate => NAD (M00115)
